2-Oxocarboxylic acid metabolism - Proteus mirabilis CYPV1
KEGG pathway pvl01210
Organism: Proteus mirabilis CYPV1 (Prokaryotes > Bacteria > Enterobacteria > Proteus)
Projected from a reference pathway through KEGG orthologs, so not all of it need apply to this organism.
Only part of this genome's gene assignments is listed here.
Class: Pathway map

2-Oxocarboxylic acids, also called 2-oxo acids and alpha-keto acids, are the most elementary set of metabolites that includes pyruvate (2-oxopropanoate), 2-oxobutanoate, oxaloacetate (2-oxosuccinate) and 2-oxoglutarate. This diagram illustrates the architecture of chain extension and modification reaction modules for 2-oxocarboxylic acids. The chain extension module RM001 is a tricarboxylic pathway where acetyl-CoA derived carbon is used to extend the chain length by one. The chain modification modules RM002 (including RM032) and RM033, together with a reductive amination step (RC00006 or RC00036), generate basic and branched-chain amino acids, respectively. The modification module RM030 is used in the biosynthesis of glucosinolates, a class of plant secondary metabolites, for conversion to oxime followed by addition of thio-glucose moiety. Furthermore, the chain extension from 2-oxoadipate to 2-oxosuberate is followed by coenzyme B biosynthesis in methonogenic archaea.

## Valine/isoleucine biosynthesis, pyruvate => valine / 2-oxobutanoate => isoleucine (module M00019, complete in this genome)
(1) Pyruvate => (S)-2-Acetolactate. (S)-2-Acetolactate + CO2 <=> 2 Pyruvate (R00226, EC 2.2.1.6). Catalysed by acetolactate synthase I/II/III large subunit: AOB99_00920, AOB99_01860, AOB99_07340; acetolactate synthase I/III small subunit: AOB99_01865; acetolactate synthase II small subunit: ilvM (AOB99_00925).
(2) (S)-2-Acetolactate <=> 3-Hydroxy-3-methyl-2-oxobutanoic acid (R05071, EC 1.1.1.86). Catalysed by ketol-acid reductoisomerase: AOB99_00950.
(3) 3-Hydroxy-3-methyl-2-oxobutanoic acid => (R)-2,3-Dihydroxy-3-methylbutanoate. (R)-2,3-Dihydroxy-3-methylbutanoate + NADP+ <=> 3-Hydroxy-3-methyl-2-oxobutanoic acid + NADPH + H+ (R04440, EC 1.1.1.86). Catalysed by ketol-acid reductoisomerase: AOB99_00950.
- Alternative to steps 2-3: (S)-2-Acetolactate => (R)-2,3-Dihydroxy-3-methylbutanoate. (R)-2,3-Dihydroxy-3-methylbutanoate + NADP+ <=> (S)-2-Acetolactate + NADPH + H+ (R04439, EC 1.1.1.86). Catalysed by ketol-acid reductoisomerase: AOB99_00950.
(4) (R)-2,3-Dihydroxy-3-methylbutanoate => 3-Methyl-2-oxobutanoic acid. (R)-2,3-Dihydroxy-3-methylbutanoate <=> 3-Methyl-2-oxobutanoic acid + H2O (R04441, EC 4.2.1.9). Catalysed by dihydroxy-acid dehydratase: AOB99_00935.
(5) 3-Methyl-2-oxobutanoic acid <=> L-Valine. L-Valine + 2-Oxoglutarate <=> 3-Methyl-2-oxobutanoic acid + L-Glutamate (R01214, EC 2.6.1.42). Catalysed by branched-chain amino acid aminotransferase: AOB99_00930.
(6) New starting compound: 2-Oxobutanoate => (S)-2-Aceto-2-hydroxybutanoate. Pyruvate + 2-Oxobutanoate <=> (S)-2-Aceto-2-hydroxybutanoate + CO2 (R08648, EC 2.2.1.6). Catalysed by acetolactate synthase I/II/III large subunit: AOB99_00920, AOB99_01860, AOB99_07340; acetolactate synthase I/III small subunit: AOB99_01865; acetolactate synthase II small subunit: ilvM.
(7) (S)-2-Aceto-2-hydroxybutanoate <=> (R)-3-Hydroxy-3-methyl-2-oxopentanoate (R05069, EC 1.1.1.86). Catalysed by ketol-acid reductoisomerase: AOB99_00950.
(8) (R)-3-Hydroxy-3-methyl-2-oxopentanoate => (R)-2,3-Dihydroxy-3-methylpentanoate. (R)-2,3-Dihydroxy-3-methylpentanoate + NADP+ <=> (R)-3-Hydroxy-3-methyl-2-oxopentanoate + NADPH + H+ (R05068, EC 1.1.1.86). Catalysed by ketol-acid reductoisomerase: AOB99_00950.
(9) (R)-2,3-Dihydroxy-3-methylpentanoate => (S)-3-Methyl-2-oxopentanoic acid. (R)-2,3-Dihydroxy-3-methylpentanoate <=> (S)-3-Methyl-2-oxopentanoic acid + H2O (R05070, EC 4.2.1.9). Catalysed by dihydroxy-acid dehydratase: AOB99_00935.
(10) (S)-3-Methyl-2-oxopentanoic acid <=> L-Isoleucine. L-Isoleucine + 2-Oxoglutarate <=> (S)-3-Methyl-2-oxopentanoic acid + L-Glutamate (R02199, EC 2.6.1.42). Catalysed by branched-chain amino acid aminotransferase: AOB99_00930.

## Citrate cycle, first carbon oxidation, oxaloacetate => 2-oxoglutarate (module M00010, complete in this genome)
(1) Oxaloacetate + Acetyl-CoA => Citrate. Citrate + CoA <=> Acetyl-CoA + H2O + Oxaloacetate (R00351, EC 2.3.3.1). Catalysed by citrate synthase: gltA (AOB99_05195).
(2) Citrate => Isocitrate. Citrate <=> cis-Aconitate + H2O (R01325, EC 4.2.1.3). Catalysed by aconitate hydratase: AOB99_08560; aconitate hydratase 2 / 2-methylisocitrate dehydratase: AOB99_12030. Then: Isocitrate <=> cis-Aconitate + H2O (R01900, EC 4.2.1.3). Catalysed by aconitate hydratase: AOB99_08560; aconitate hydratase 2 / 2-methylisocitrate dehydratase: AOB99_12030. Alternatively: Citrate <=> Isocitrate (R01324, EC 4.2.1.3). Catalysed by aconitate hydratase: AOB99_08560; aconitate hydratase 2 / 2-methylisocitrate dehydratase: AOB99_12030.
(3) Isocitrate => 2-Oxoglutarate. Isocitrate + NADP+ <=> Oxalosuccinate + NADPH + H+ (R01899, EC 1.1.1.42). Catalysed by isocitrate dehydrogenase: AOB99_06890. Then: Oxalosuccinate <=> 2-Oxoglutarate + CO2 (R00268, EC 1.1.1.42). Catalysed by isocitrate dehydrogenase: AOB99_06890. Alternatively: Isocitrate + NADP+ <=> 2-Oxoglutarate + CO2 + NADPH + H+ (R00267, EC 1.1.1.42). Catalysed by isocitrate dehydrogenase: AOB99_06890.

## Ornithine biosynthesis, glutamate => ornithine (module M00028, complete in this genome)
(1) L-Glutamate => N-Acetyl-L-glutamate. Acetyl-CoA + L-Glutamate <=> CoA + N-Acetyl-L-glutamate (R00259, EC 2.3.1.1). Catalysed by amino-acid N-acetyltransferase: AOB99_13495.
(2) N-Acetyl-L-glutamate => N-Acetyl-L-glutamate 5-phosphate. ATP + N-Acetyl-L-glutamate <=> ADP + N-Acetyl-L-glutamate 5-phosphate (R02649, EC 2.7.2.8). Catalysed by acetylglutamate kinase: AOB99_00535.
(3) N-Acetyl-L-glutamate 5-phosphate => N-Acetyl-L-glutamate 5-semialdehyde. N-Acetyl-L-glutamate 5-semialdehyde + Orthophosphate + NADP+ <=> N-Acetyl-L-glutamate 5-phosphate + NADPH + H+ (R03443, EC 1.2.1.38). Catalysed by N-acetyl-gamma-glutamyl-phosphate reductase: AOB99_00530.
(4) N-Acetyl-L-glutamate 5-semialdehyde => N-Acetylornithine. N-Acetylornithine + 2-Oxoglutarate <=> N-Acetyl-L-glutamate 5-semialdehyde + L-Glutamate (R02283, EC 2.6.1.11). Catalysed by acetylornithine/N-succinyldiaminopimelate aminotransferase: argD (AOB99_15345).
(5) N-Acetylornithine => L-Ornithine. N-Acetylornithine + H2O <=> Acetate + L-Ornithine (R00669, EC 3.5.1.16). Catalysed by acetylornithine deacetylase: AOB99_00525.

## Leucine biosynthesis, 2-oxoisovalerate => 2-oxoisocaproate (module M00432, complete in this genome)
(1) 3-Methyl-2-oxobutanoic acid + Acetyl-CoA => alpha-Isopropylmalate. alpha-Isopropylmalate + CoA <=> Acetyl-CoA + 3-Methyl-2-oxobutanoic acid + H2O (R01213, EC 2.3.3.13). Catalysed by 2-isopropylmalate synthase: AOB99_12245.
(2) alpha-Isopropylmalate => (2R,3S)-3-Isopropylmalate. alpha-Isopropylmalate <=> 2-Isopropylmaleate + H2O (R03968, EC 4.2.1.33). Catalysed by 3-isopropylmalate/(R)-2-methylmalate dehydratase large subunit: AOB99_12255; 3-isopropylmalate/(R)-2-methylmalate dehydratase small subunit: leuD (AOB99_12260). Then: (2R,3S)-3-Isopropylmalate <=> 2-Isopropylmaleate + H2O (R04001, EC 4.2.1.33). Catalysed by 3-isopropylmalate/(R)-2-methylmalate dehydratase large subunit: AOB99_12255; 3-isopropylmalate/(R)-2-methylmalate dehydratase small subunit: leuD.
(3) (2R,3S)-3-Isopropylmalate => 4-Methyl-2-oxopentanoate. (2R,3S)-3-Isopropylmalate + NAD+ <=> (2S)-2-Isopropyl-3-oxosuccinate + NADH + H+ (R04426, EC 1.1.1.85). Catalysed by 3-isopropylmalate dehydrogenase: AOB99_12250. Then: 4-Methyl-2-oxopentanoate + CO2 <=> (2S)-2-Isopropyl-3-oxosuccinate (R01652). Non-enzymatic.

## Isoleucine biosynthesis, pyruvate => 2-oxobutanoate (module M00535, partly present)
(1) Pyruvate => (R)-2-Methylmalate. Reaction R07399.
(2) (R)-2-Methylmalate => 2-Methylmaleate. (R)-2-Methylmalate <=> 2-Methylmaleate + H2O (R03896, EC 4.2.1.35). Catalysed by 3-isopropylmalate/(R)-2-methylmalate dehydratase large subunit: AOB99_12255; 3-isopropylmalate/(R)-2-methylmalate dehydratase small subunit: leuD.
(3) 2-Methylmaleate => D-erythro-3-Methylmalate. 2-Methylmaleate + H2O <=> D-erythro-3-Methylmalate (R03898, EC 4.2.1.35). Catalysed by 3-isopropylmalate/(R)-2-methylmalate dehydratase large subunit: AOB99_12255; 3-isopropylmalate/(R)-2-methylmalate dehydratase small subunit: leuD.
(4) D-erythro-3-Methylmalate => 2-Oxobutanoate. 2-Oxobutanoate + CO2 + NADH + H+ <=> D-erythro-3-Methylmalate + NAD+ (R00994, EC 1.1.1.85). Catalysed by 3-isopropylmalate dehydrogenase: AOB99_12250.

## Further reactions
- L-Aspartate => 4-Phospho-L-aspartate. ATP + L-Aspartate <=> ADP + 4-Phospho-L-aspartate (R00480, EC 2.7.2.4). Catalysed by aspartate kinase: AOB99_15010.
- 4-Phospho-L-aspartate => L-Aspartate 4-semialdehyde. L-Aspartate 4-semialdehyde + Orthophosphate + NADP+ <=> 4-Phospho-L-aspartate + NADPH + H+ (R02291, EC 1.2.1.11). Catalysed by aspartate-semialdehyde dehydrogenase: AOB99_00050.
- 2-Oxoglutarate <=> L-Glutamate. L-Alanine + 2-Oxoglutarate <=> Pyruvate + L-Glutamate (R00258, EC 2.6.1.2). Catalysed by alanine-synthesizing transaminase: AOB99_10805.
- Links 2-Oxoglutarate + L-Phenylalanine and L-Glutamate + Phenylpyruvate. L-Phenylalanine + 2-Oxoglutarate <=> Phenylpyruvate + L-Glutamate (R00694, EC 2.6.1.1). Catalysed by aspartate aminotransferase: AOB99_06260.
- Links 2-Oxoglutarate + L-Tyrosine and L-Glutamate + 3-(4-Hydroxyphenyl)pyruvate. L-Tyrosine + 2-Oxoglutarate <=> 3-(4-Hydroxyphenyl)pyruvate + L-Glutamate (R00734, EC 2.6.1.1). Catalysed by aspartate aminotransferase: AOB99_06260.
- 2-Oxoglutarate => Succinyl-CoA. 2-Oxoglutarate + CoA + NAD+ <=> Succinyl-CoA + CO2 + NADH + H+ (R08549, EC 1.2.1.105). Catalysed by 2-oxoglutarate dehydrogenase E1 component: AOB99_05220; dihydrolipoyl dehydrogenase: AOB99_12055; 2-oxoglutarate dehydrogenase E2 component (dihydrolipoamide succinyltransferase): AOB99_05225.
- 2-Oxoadipate => Glutaryl-CoA. 2-Oxoadipate + CoA + NAD+ <=> Glutaryl-CoA + CO2 + NADH + H+ (R01933, EC 1.2.1.-). Catalysed by dihydrolipoyl dehydrogenase: AOB99_12055; 2-oxoglutarate dehydrogenase E2 component (dihydrolipoamide succinyltransferase): AOB99_05225.
- Pyruvate => Acetyl-CoA. Pyruvate + CoA + NAD+ <=> Acetyl-CoA + CO2 + NADH + H+ (R00209, EC 1.2.1.104). Catalysed by pyruvate dehydrogenase E1 component: aceE (AOB99_12065); dihydrolipoyl dehydrogenase: AOB99_12055; pyruvate dehydrogenase E2 component (dihydrolipoyllysine-residue acetyltransferase): aceF (AOB99_12060).
- (S)-2-Acetolactate => (R)-Acetoin. (S)-2-Acetolactate <=> (R)-Acetoin + CO2 (R02948, EC 4.1.1.5). Catalysed by acetolactate decarboxylase: AOB99_07345.
- 3-Methyl-2-oxobutanoic acid => 2-Methylpropanoyl-CoA. 3-Methyl-2-oxobutanoic acid + CoA + NAD+ <=> 2-Methylpropanoyl-CoA + CO2 + NADH + H+ (R01210, EC 1.2.1.25). Catalysed by dihydrolipoyl dehydrogenase: AOB99_12055.
- 2-Oxobutanoate <=> (S)-2-Aminobutanoate. (S)-2-Aminobutanoate + 2-Oxoglutarate <=> 2-Oxobutanoate + L-Glutamate (R10991, EC 2.6.1.42). Catalysed by branched-chain amino acid aminotransferase: AOB99_00930.
- (S)-3-Methyl-2-oxopentanoic acid => (S)-2-Methylbutanoyl-CoA. (S)-3-Methyl-2-oxopentanoic acid + CoA + NAD+ <=> (S)-2-Methylbutanoyl-CoA + CO2 + NADH + H+ (R03171, EC 1.2.1.25). Catalysed by dihydrolipoyl dehydrogenase: AOB99_12055.
- Oxaloacetate <=> L-Aspartate. L-Aspartate + 2-Oxoglutarate <=> Oxaloacetate + L-Glutamate (R00355, EC 2.6.1.1). Catalysed by aspartate aminotransferase: AOB99_06260.
- alpha-Isopropylmalate => (2R,3S)-3-Isopropylmalate. (2R,3S)-3-Isopropylmalate <=> alpha-Isopropylmalate (R10170, EC 4.2.1.33). Catalysed by 3-isopropylmalate/(R)-2-methylmalate dehydratase large subunit: AOB99_12255; 3-isopropylmalate/(R)-2-methylmalate dehydratase small subunit: leuD.
- (2R,3S)-3-Isopropylmalate => 4-Methyl-2-oxopentanoate. (2R,3S)-3-Isopropylmalate + NAD+ <=> 4-Methyl-2-oxopentanoate + CO2 + NADH + H+ (R10052, EC 1.1.1.85). Catalysed by 3-isopropylmalate dehydrogenase: AOB99_12250.
- 4-Methyl-2-oxopentanoate <=> L-Leucine. L-Leucine + 2-Oxoglutarate <=> 4-Methyl-2-oxopentanoate + L-Glutamate (R01090, EC 2.6.1.42). Catalysed by branched-chain amino acid aminotransferase: AOB99_00930.
- 4-Methyl-2-oxopentanoate => 3-Methylbutanoyl-CoA. 4-Methyl-2-oxopentanoate + CoA + NAD+ <=> 3-Methylbutanoyl-CoA + CO2 + NADH + H+ (R01651, EC 1.2.1.25). Catalysed by dihydrolipoyl dehydrogenase: AOB99_12055.
- 2-(2'-Methylthio)ethylmalic acid <=> 3-(2'-Methylthio)ethylmalic acid (R08620, EC 4.2.1.170). Catalysed by 3-isopropylmalate/(R)-2-methylmalate dehydratase large subunit: AOB99_12255.
- Links 2-Oxo-5-methylthiopentanoic acid and Homomethionine. 2-Oxo-5-methylthiopentanoic acid + L-Amino acid <=> Homomethionine + 2-Oxo acid (R08622, EC 2.6.1.-). Catalysed by branched-chain amino acid aminotransferase: AOB99_00930.
- 2-(3'-Methylthio)propylmalic acid <=> 3-(3'-Methylthio)propylmalic acid (R08624, EC 4.2.1.170). Catalysed by 3-isopropylmalate/(R)-2-methylmalate dehydratase large subunit: AOB99_12255.
- Links 2-Oxo-6-methylthiohexanoic acid and Dihomomethionine. 2-Oxo-6-methylthiohexanoic acid + L-Amino acid <=> Dihomomethionine + 2-Oxo acid (R08626, EC 2.6.1.-). Catalysed by branched-chain amino acid aminotransferase: AOB99_00930.
- 2-(4'-Methylthio)butylmalic acid <=> 3-(4'-Methylthio)butylmalic acid (R08628, EC 4.2.1.170). Catalysed by 3-isopropylmalate/(R)-2-methylmalate dehydratase large subunit: AOB99_12255.
- 2-(5'-Methylthio)pentylmalic acid <=> 3-(5'-Methylthio)pentylmalic acid (R08634, EC 4.2.1.170). Catalysed by 3-isopropylmalate/(R)-2-methylmalate dehydratase large subunit: AOB99_12255.
- 2-(6'-Methylthio)hexylmalic acid <=> 3-(6'-Methylthio)hexylmalic acid (R08641, EC 4.2.1.170). Catalysed by 3-isopropylmalate/(R)-2-methylmalate dehydratase large subunit: AOB99_12255.
- 2-(7'-Methylthio)heptylmalic acid <=> 3-(7'-Methylthio)heptylmalic acid (R08645, EC 4.2.1.170). Catalysed by 3-isopropylmalate/(R)-2-methylmalate dehydratase large subunit: AOB99_12255.

## Modules complete in this genome
- Valine/isoleucine biosynthesis, pyruvate => valine / 2-oxobutanoate => isoleucine (M00019)
- Ornithine biosynthesis, glutamate => ornithine (M00028)
- Citrate cycle, first carbon oxidation, oxaloacetate => 2-oxoglutarate (M00010)
- Citrate cycle, second carbon oxidation, 2-oxoglutarate => oxaloacetate (M00011)
- Leucine biosynthesis, 2-oxoisovalerate => 2-oxoisocaproate (M00432)
- Pyruvate oxidation, pyruvate => acetyl-CoA (M00307)
